One subsystem of Model Exported from COBRA Toolbox (emilpaulitz/PCM), a genome-scale metabolic model of an organism or community that the file does not name: 8 reactions and 19 genes.

- 2-Phosphoglycerate ⇌ H2O, water + Phosphoenolpyruvate in the chloroplast. 2-phospho-D-glycerate hydro-lyase (phosphoenolpyruvate-forming) (EC 4.2.1.11), encoded by LOC117904423 or lcl_NC_048447.1_prot_XP_034672904.1_1117.
- H2O, water + CO2, carbon dioxide + Ribulose 1,5-bisphosphate → 2 H+, proton + 2 3-Phosphoglycerate + rubisco carboxylation/oxygenation constraint in the chloroplast. RuBisCO (EC 4.1.1.39), encoded by ((lcl_NC_048431.1_prot_XP_034685518.1_131 or rbcL_GeneID:38346177_ribulose) and At1g67090) or ((lcl_NC_048431.1_prot_XP_034685518.1_131 or rbcL_GeneID:38346177_ribulose) and At5g38410) or ((lcl_NC_048431.1_prot_XP_034685518.1_131 or rbcL_GeneID:38346177_ribulose) and At5g38420) or ((lcl_NC_048431.1_prot_XP_034685518.1_131 or rbcL_GeneID:38346177_ribulose) and At5g38430).
- D-Fructose 6-phosphate + Glyceraldehyde 3-phosphate ⇌ 2 H+, proton + Xylulose 5-phosphate + Erythrose 4-phosphate in the chloroplast. D-Fructose 6-phosphate:D-glyceraldehyde-3-phosphate glycolaldehyde transferase (EC 2.2.1.1), encoded by LOC117932280 or LOC117933619 or lcl_NC_048446.1_prot_XP_034710963.1_654.
- 2 H+, proton + Glyceraldehyde 3-phosphate + Sedoheptulose 7-phosphate ⇌ D-Fructose 6-phosphate + Erythrose 4-phosphate in the chloroplast. sedoheptulose-7-phosphate:D-glyceraldehyde-3-phosphate glyceronetransferase (EC 2.2.1.2), encoded by LOC117917691 or lcl_NC_048431.1_prot_XP_034689945.1_2244.
- Adenosine 5-diphosphate + Phosphoenolpyruvate + H+, proton → Adenosine 5-triphosphate + Pyruvate in the chloroplast. Pyr kinase (EC 2.7.1.40), encoded by (At1g32440 and lcl_NC_048435.1_prot_XP_034685147.1_855) or (lcl_NC_048435.1_prot_XP_034685147.1_855 and lcl_NC_048446.1_prot_XP_034711889.1_1206).
- Adenosine 5-triphosphate + Ribulose 5-phosphate → Adenosine 5-diphosphate + H+, proton + Ribulose 1,5-bisphosphate in the chloroplast. Ru5P kinase (EC 2.7.1.19), no gene assigned.
- Ribulose 5-phosphate ⇌ Xylulose 5-phosphate in the chloroplast. D-Ribulose-5-phosphate 3-epimerase (EC 5.1.3.1), encoded by LOC117904359 or lcl_NC_048447.1_prot_XP_034672826.1_757.
- 2-Phosphoglycerate ⇌ 3-Phosphoglycerate in the chloroplast. D-phosphoglycerate 2,3-phosphomutase (EC 5.4.2.11, 5.4.2.12), encoded by LOC117905335.

Subsystem: MetaCyc:Rubisco shunt